Stanieria-Cyanosphaera (paromita98/RECONSTRUCTION-OF-GENOME-SCALE-METABOLIC-MODEL): choline biosynthesis III
Organism: Stanieria cyanosphaera
6 reactions and 1 gene.

1. CTP:choline-phosphate cytidylyltransferase (rxn01380_c0), EC 2.7.7.15
   CTP + Phosphocholine <-> PPi + CDPcholine  (cytosol)

2. CDP-choline:1,2-diacyl-sn-glycerol cholinephosphotransferase (rxn05971_c0), EC 2.7.8.2, 2.7.8.16
   CDPcholine + 1,2-Diacyl-sn-glycerol -> H+ + CMP + Lecithin  (cytosol)
   Genes: NC_019748_1_4060665_4059772

3. CDP-choline:1-alkyl-2-acetylglycerol cholinephosphotransferase (rxn06652_c0), EC 2.7.8.2, 2.7.8.16
   CDPcholine + 1-Alkyl-2-acetyl-sn-glycerol <-> H+ + CMP + 2-Acetyl-1-alkyl-sn-glycero-3-phosphocholine  (cytosol)
   Genes: NC_019748_1_4060665_4059772

4. rxn07266 (rxn07266_c0), EC 2.7.8.2, 2.7.8.16
   CDPcholine + 1-Alkyl-2-acylglycerol <-> H+ + CMP + 1-Radyl-2-acyl-sn-glycero-3-phosphocholine  (cytosol)
   Genes: NC_019748_1_4060665_4059772

5. CTP:choline-phosphate cytidylyltransferase (rxn01885_c0), EC 2.7.7.15
   CTP + 2-Trimethylaminoethylphosphonate <-> PPi + CMP-2-trimethylaminoethylphosphonate  (cytosol)

6. CMP-N-trimethyl-2-aminoethylphosphonate:1,2-diacylglycerol cholinephosphotransferase (rxn06812_c0), EC 2.7.8.2, 2.7.8.16
   CMP-2-trimethylaminoethylphosphonate + 1,2-Diacyl-sn-glycerol <-> H+ + CMP + Diacylglyceryl-2-trimethylaminoethylphosphonate  (cytosol)
   Genes: NC_019748_1_4060665_4059772